# Folate biosynthesis - Brevibacterium sp. BDJS002
KEGG pathway breb00790
Organism: Brevibacterium sp. BDJS002 (Prokaryotes > Bacteria > Actinomycetota > Brevibacterium)
Derived from the reference map by orthology, which does not show that the pathway is active here.
Only part of this genome's gene assignments is listed here.
Class: Metabolism > Metabolism of cofactors and vitamins

## Reactions
  GTP => Formamidopyrimidine nucleoside triphosphate. GTP + H2O <=> Formamidopyrimidine nucleoside triphosphate (R00428, EC 3.5.4.16). Catalysed by GTP cyclohydrolase IA: folE (PGC08_05365).
  Formamidopyrimidine nucleoside triphosphate => 2,5-Diaminopyrimidine nucleoside triphosphate. Formamidopyrimidine nucleoside triphosphate + H2O <=> 2,5-Diaminopyrimidine nucleoside triphosphate + Formate (R05046, EC 3.5.4.16). Catalysed by GTP cyclohydrolase IA: folE.
  2,5-Diaminopyrimidine nucleoside triphosphate <=> 2,5-Diamino-6-(5'-triphosphoryl-3',4'-trihydroxy-2'-oxopentyl)-amino-4-oxopyrimidine (R05048, EC 3.5.4.16). Catalysed by GTP cyclohydrolase IA: folE.
  2,5-Diamino-6-(5'-triphosphoryl-3',4'-trihydroxy-2'-oxopentyl)-amino-4-oxopyrimidine => 7,8-Dihydroneopterin 3'-triphosphate. 7,8-Dihydroneopterin 3'-triphosphate + H2O <=> 2,5-Diamino-6-(5'-triphosphoryl-3',4'-trihydroxy-2'-oxopentyl)-amino-4-oxopyrimidine (R04639, EC 3.5.4.16). Catalysed by GTP cyclohydrolase IA: folE.
  6-(Hydroxymethyl)-7,8-dihydropterin => Dihydropteroate. 6-(Hydroxymethyl)-7,8-dihydropterin + 4-Aminobenzoate <=> Dihydropteroate + H2O (R03066, EC 2.5.1.15). Catalysed by dihydropteroate synthase: folP (PGC08_05370).
  6-Hydroxymethyl-7,8-dihydropterin diphosphate => Dihydropteroate. 6-Hydroxymethyl-7,8-dihydropterin diphosphate + 4-Aminobenzoate <=> Diphosphate + Dihydropteroate (R03067, EC 2.5.1.15). Catalysed by dihydropteroate synthase: folP.
  GTP => 2,5-Diamino-6-(5-phospho-D-ribosylamino)pyrimidin-4(3H)-one. GTP + 4 H2O <=> Formate + 2,5-Diamino-6-(5-phospho-D-ribosylamino)pyrimidin-4(3H)-one + 2 Orthophosphate (R00425, EC 3.5.4.25). Catalysed by 3,4-dihydroxy 2-butanone 4-phosphate synthase / GTP cyclohydrolase II: ribB (PGC08_17415).
  GTP => (8S)-3',8-Cyclo-7,8-dihydroguanosine 5'-triphosphate. GTP + S-Adenosyl-L-methionine + Reduced acceptor <=> (8S)-3',8-Cyclo-7,8-dihydroguanosine 5'-triphosphate + 5'-Deoxyadenosine + L-Methionine + Acceptor (R09394, EC 4.1.99.22). Catalysed by GTP 3',8-cyclase: moaA (PGC08_09685).
  (8S)-3',8-Cyclo-7,8-dihydroguanosine 5'-triphosphate => Precursor Z. (8S)-3',8-Cyclo-7,8-dihydroguanosine 5'-triphosphate + H2O <=> Precursor Z + Diphosphate (R11372, EC 4.6.1.17). Catalysed by cyclic pyranopterin monophosphate synthase: moaC (PGC08_09695).
  4a-Hydroxytetrahydrobiopterin => Dihydrobiopterin. 4a-Hydroxytetrahydrobiopterin <=> Dihydrobiopterin + H2O (R04734, EC 4.2.1.96). Catalysed by 4a-hydroxytetrahydrobiopterin dehydratase: PGC08_10270.
